One carbon pool by folate - Francisella tularensis subsp. holarctica FTNF002-00
KEGG pathway fta00670
Organism: Francisella tularensis subsp. holarctica FTNF002-00 (Prokaryotes > Bacteria > other Gammaproteobacteria > Francisella)
Projected from a reference pathway through KEGG orthologs, so not all of it need apply to this organism.
Class: Metabolism > Metabolism of cofactors and vitamins

[C1-unit interconversion, prokaryotes (module M00140, partly present)]
Step 1: Tetrahydrofolate <=> 5,10-Methylenetetrahydrofolate. 5,10-Methylenetetrahydrofolate + Glycine + H2O <=> Tetrahydrofolate + L-Serine (R00945, EC 2.1.2.1). Catalysed by glycine hydroxymethyltransferase: glyA (FTA_0743).
Step 2: 5,10-Methylenetetrahydrofolate <=> 5,10-Methenyltetrahydrofolate. 5,10-Methylenetetrahydrofolate + NADP+ <=> 5,10-Methenyltetrahydrofolate + NADPH (R01220, EC 1.5.1.5). Catalysed by methylenetetrahydrofolate dehydrogenase (NADP+) / methenyltetrahydrofolate cyclohydrolase: FTA_0417.
Step 3: 5,10-Methenyltetrahydrofolate <=> 10-Formyltetrahydrofolate. 5,10-Methenyltetrahydrofolate + H2O <=> 10-Formyltetrahydrofolate + H+ (R01655, EC 3.5.4.9). Catalysed by methylenetetrahydrofolate dehydrogenase (NADP+) / methenyltetrahydrofolate cyclohydrolase: FTA_0417.
Step 4: 10-Formyltetrahydrofolate <=> Tetrahydrofolate. Reaction R00943. No gene is listed for this step.

[Further reactions]
* Tetrahydrofolate <=> 5,10-Methylenetetrahydrofolate. [Protein]-S8-aminomethyldihydrolipoyllysine + Tetrahydrofolate <=> Dihydrolipoylprotein + 5,10-Methylenetetrahydrofolate + Ammonia (R04125, EC 2.1.2.10). Catalysed by glycine cleavage system T protein (aminomethyltransferase): gcvT (FTA_0503).
* 5,10-Methylenetetrahydrofolate <=> Dihydrofolate. dUMP + 5,10-Methylenetetrahydrofolate <=> Dihydrofolate + dTMP (R02101, EC 2.1.1.45). Catalysed by thymidylate synthase: thyA (FTA_0755).
* Dihydrofolate <=> Tetrahydrofolate. Tetrahydrofolate + NAD+ <=> Dihydrofolate + NADH + H+ (R00936, EC 1.5.1.3). Catalysed by dihydrofolate reductase: folA (FTA_0239).
* Dihydrofolate <=> Tetrahydrofolate. Tetrahydrofolate + NADP+ <=> Dihydrofolate + NADPH + H+ (R00939, EC 1.5.1.3). Catalysed by dihydrofolate reductase: folA.
* 5,10-Methenyltetrahydrofolate => Folinic acid. Folinic acid <=> 5,10-Methenyltetrahydrofolate + H2O (R02300, EC 2.1.2.10). Catalysed by glycine cleavage system T protein (aminomethyltransferase): gcvT.
* Folinic acid => 5,10-Methenyltetrahydrofolate. ATP + Folinic acid + H+ <=> ADP + Orthophosphate + 5,10-Methenyltetrahydrofolate (R02301, EC 6.3.3.2). Catalysed by 5-formyltetrahydrofolate cyclo-ligase: FTA_0764.
* 5,10-Methenyltetrahydrofolate => Tetrahydrofolate. 5'-Phosphoribosylglycinamide + 5,10-Methenyltetrahydrofolate + H2O <=> 5'-Phosphoribosyl-N-formylglycinamide + Tetrahydrofolate (R04326, EC 2.1.2.2). Catalysed by phosphoribosylglycinamide formyltransferase 1: purN (FTA_0420).
* 10-Formyltetrahydrofolate => Tetrahydrofolate. L-Methionyl-tRNA + 10-Formyltetrahydrofolate <=> Tetrahydrofolate + N-Formylmethionyl-tRNA (R03940, EC 2.1.2.9). Catalysed by methionyl-tRNA formyltransferase: fmt (FTA_1358).
* 10-Formyltetrahydrofolate <=> Tetrahydrofolate. 10-Formyltetrahydrofolate + 5'-Phosphoribosylglycinamide <=> Tetrahydrofolate + 5'-Phosphoribosyl-N-formylglycinamide (R04325, EC 2.1.2.2). Catalysed by phosphoribosylglycinamide formyltransferase 1: purN.
* 10-Formyltetrahydrofolate <=> Tetrahydrofolate. 10-Formyltetrahydrofolate + 1-(5'-Phosphoribosyl)-5-amino-4-imidazolecarboxamide <=> Tetrahydrofolate + 1-(5'-Phosphoribosyl)-5-formamido-4-imidazolecarboxamide (R04560, EC 2.1.2.3). Catalysed by phosphoribosylaminoimidazolecarboxamide formyltransferase / IMP cyclohydrolase: purH (FTA_2038).
* Folate => Tetrahydrofolate. Tetrahydrofolate + 2 NAD+ <=> Folate + 2 NADH + 2 H+ (R00937, EC 1.5.1.3). Catalysed by dihydrofolate reductase: folA.
* Folate => Tetrahydrofolate. Tetrahydrofolate + 2 NADP+ <=> Folate + 2 NADPH + 2 H+ (R00940, EC 1.5.1.3). Catalysed by dihydrofolate reductase: folA.
* Folate <=> Dihydrofolate. Dihydrofolate + NAD+ <=> Folate + NADH + H+ (R02235, EC 1.5.1.3). Catalysed by dihydrofolate reductase: folA.
* Folate <=> Dihydrofolate. Dihydrofolate + NADP+ <=> Folate + NADPH + H+ (R02236, EC 1.5.1.3). Catalysed by dihydrofolate reductase: folA.

[Modules complete in this genome]
* Glycine cleavage system (M00621)
